Alanine, aspartate and glutamate metabolism in Latilactobacillus curvatus JCM 1096 = DSM 20019
Subsystem of Lactobacillus curvatus JCM 1096 = DSM 20019 (Tjmoutinho/Lactobacillus), a genome-scale metabolic model of Latilactobacillus curvatus JCM 1096 = DSM 20019. It holds 5 reactions and 6 genes.
The model file names no subsystems; reactions are grouped by the subsystem or pathway that their identifiers have in BiGG, VMH, KEGG or MetaCyc, so a group may be only a fragment of its pathway.

1. N-Acetyl-L-aspartate amidohydrolase (rxn00345_c), EC 3.5.1.15
   H2O + N-Acetyl-L-aspartate ⇌ Acetate + L-Aspartate  (cytosol)
   Genes: 1293592_._4_._peg_._1170

2. Carbon-dioxide:ammonia ligase (ADP-forming,carbamate-phosphorylating) (rxn00113_c), EC 6.3.4.16, 6.3.4.16-
   H2O + 2 ATP + CO2 + NH3 ⇌ 2 ADP + Phosphate + 3 H+ + Carbamoylphosphate  (cytosol)
   Genes: 1293592_._4_._peg_._1696 or 1293592_._4_._peg_._1697 or 1293592_._4_._peg_._1698

3. L-Asparagine amidohydrolase (rxn00342_c), EC 3.5.1.1, 3.5.1.38
   H2O + L-Asparagine → NH3 + L-Aspartate  (cytosol)
   Genes: 1293592_._4_._peg_._873

4. L-Glutamate:ammonia ligase (ADP-forming) (rxn00187_c), EC 6.3.1.2
   ATP + NH3 + L-Glutamate → ADP + Phosphate + L-Glutamine + H+  (cytosol)
   Genes: 1293592_._4_._peg_._44

5. L-glutamate:NAD+ oxidoreductase (transaminating) (rxn00069_c), EC 1.4.1.14
   NADH + 2-Oxoglutarate + L-Glutamine + H+ → NAD + 2 L-Glutamate  (cytosol)

Genes: 1293592_._4_._peg_._1170, 1293592_._4_._peg_._44, 1293592_._4_._peg_._1696, 1293592_._4_._peg_._1697, 1293592_._4_._peg_._1698, 1293592_._4_._peg_._873